KBase model GCF_000024205.1: Lysine biosynthesis
Organism: Desulfofarcimen acetoxidans DSM 771
8 reactions and 7 genes.
The model file names no subsystems; reactions are grouped by the subsystem or pathway that their identifiers have in BiGG, VMH, KEGG or MetaCyc, so a group may be only a fragment of its pathway.

- LL-2,6-Diaminopimelate ⇌ meso-2,6-Diaminopimelate in the cytosol. LL-2,6-Diaminoheptanedioate 2-epimerase (EC 5.1.1.7), encoded by DTOX_RS11370. KEGG R02735.
- ATP + meso-2,6-Diaminopimelate + UDP-N-acetylmuramoyl-L-alanyl-D-glutamate → ADP + Phosphate + H+ + UDP-N-acetylmuramoyl-L-alanyl-D-gamma-glutamyl-meso-2-6-diaminopimelate in the cytosol. UDP-N-acetylmuramoyl-L-alanyl-D-glutamate:(L)-meso-2,6-diaminoheptanedioate gamma-ligase (ADP-forming) (EC 6.3.2.13), encoded by DTOX_RS05030 and DTOX_RS05035. KEGG R02788.
- ATP + Ala-Ala + UDP-N-acetylmuramoyl-L-alanyl-D-gamma-glutamyl-meso-2-6-diaminopimelate → ADP + Phosphate + H+ + UDP-N-acetylmuramoyl-L-alanyl-D-glutamyl-6-carboxy-L-lysyl-D-alanyl- D-alanine in the cytosol. UDP-N-acetylmuramoyl-L-alanyl-D-glutamyl-meso-2,6-diaminoheptanedioate:D-alanyl-D-alanine ligase(ADP-forming) (EC 6.3.2.10, 6.3.2.15), no gene assigned. KEGG R04617.
- H+ + meso-2,6-Diaminopimelate → CO2 + L-Lysine in the cytosol. meso-2,6-diaminoheptanedioate carboxy-lyase (L-lysine-forming) (EC 4.1.1.20), encoded by DTOX_RS10275. KEGG R00451.
- L-2-Amino-6-oxopimelate → H2O + H+ + tetrahydrodipicolinate in the cytosol. rxn03012 (EC 3.5.99.-), no gene assigned. KEGG R04336.
- 2-Oxoglutarate + LL-2,6-Diaminopimelate ⇌ H2O + L-Glutamate + H+ + tetrahydrodipicolinate in the cytosol. LL-2,6-diaminoheptanedioate:2-oxoglutarate aminotransferase (EC 2.6.1.83), encoded by DTOX_RS11380. KEGG R07613.
- H2O + Acetyl-CoA + 2-Oxoglutarate → CoA + H+ + Homocitrate in the cytosol. acetyl-CoA:2-oxoglutarate C-acetyltransferase (thioester-hydrolysing, carboxymethyl forming) (EC 2.3.3.14, 4.1.3.21), encoded by DTOX_RS04900 and DTOX_RS03810. KEGG R00271.
- NADPH + H+ + Dihydrodipicolinate → NADP + tetrahydrodipicolinate in the cytosol. 2,3,4,5-Tetrahydrodipicolinate:NADP+ oxidoreductase (EC 1.3.1.26), no gene assigned. KEGG R04199.

Genes: DTOX_RS11370, DTOX_RS05030, DTOX_RS05035, DTOX_RS10275, DTOX_RS11380, DTOX_RS04900, DTOX_RS03810